# Biosynthesis of amino acids - Ancylobacter polymorphus
KEGG pathway apol01230
Organism: Ancylobacter polymorphus (Prokaryotes > Bacteria > Alphaproteobacteria > Ancylobacter)
Projected from a reference pathway through KEGG orthologs, so not all of it need apply to this organism.
Class: Pathway map

This map presents a modular architecture of the biosynthesis pathways of twenty amino acids, which may be viewed as consisting of the core part and its extensions. The core part is the KEGG module for conversion of three-carbon compounds from glyceraldehyde-3P to pyruvate, together with the pathways around serine and glycine. This KEGG module is the most conserved one in the KEGG MODULE database and is found in almost all the completely sequenced genomes. The extensions are the pathways containing the reaction modules RM001, RM033, RM032, and RM002 for biosynthesis of branched-chain amino acids (left) and basic amino acids (bottom), and the pathways for biosynthesis of histidine and aromatic amino acids (top right). It is interesting to note that the so-called essential amino acids that cannot be synthesized in human and other organisms generally appear in these extensions. Furthermore, the bottom extension of basic amino acids appears to be most divergent containing multiple pathways for lysine biosynthesis and multiple gene sets for arginine biosynthesis.

## Valine/isoleucine biosynthesis, pyruvate => valine / 2-oxobutanoate => isoleucine (module M00019, complete in this genome)
Step 1: Pyruvate => (S)-2-Acetolactate. (S)-2-Acetolactate + CO2 <=> 2 Pyruvate (R00226, EC 2.2.1.6). Catalysed by acetolactate synthase I/II/III large subunit: K9D25_00035, K9D25_01515, K9D25_11635, alsS (K9D25_23305); acetolactate synthase I/III small subunit: ilvN (K9D25_01510).
Step 2: (S)-2-Acetolactate <=> 3-Hydroxy-3-methyl-2-oxobutanoic acid (R05071, EC 1.1.1.86). Catalysed by ketol-acid reductoisomerase: ilvC (K9D25_01490).
Step 3: 3-Hydroxy-3-methyl-2-oxobutanoic acid => (R)-2,3-Dihydroxy-3-methylbutanoate. (R)-2,3-Dihydroxy-3-methylbutanoate + NADP+ <=> 3-Hydroxy-3-methyl-2-oxobutanoic acid + NADPH + H+ (R04440, EC 1.1.1.86). Catalysed by ketol-acid reductoisomerase: ilvC.
* Alternative to steps 2-3: (S)-2-Acetolactate => (R)-2,3-Dihydroxy-3-methylbutanoate. (R)-2,3-Dihydroxy-3-methylbutanoate + NADP+ <=> (S)-2-Acetolactate + NADPH + H+ (R04439, EC 1.1.1.86). Catalysed by ketol-acid reductoisomerase: ilvC.
Step 4: (R)-2,3-Dihydroxy-3-methylbutanoate => 3-Methyl-2-oxobutanoic acid. (R)-2,3-Dihydroxy-3-methylbutanoate <=> 3-Methyl-2-oxobutanoic acid + H2O (R04441, EC 4.2.1.9). Catalysed by dihydroxy-acid dehydratase: K9D25_03895, ilvD (K9D25_13015), ilvD (K9D25_14690).
Step 5: 3-Methyl-2-oxobutanoic acid <=> L-Valine. L-Valine + 2-Oxoglutarate <=> 3-Methyl-2-oxobutanoic acid + L-Glutamate (R01214, EC 2.6.1.42). Catalysed by branched-chain amino acid aminotransferase: K9D25_12720, K9D25_13465, K9D25_20720.
Step 6: New starting compound: 2-Oxobutanoate => (S)-2-Aceto-2-hydroxybutanoate. Pyruvate + 2-Oxobutanoate <=> (S)-2-Aceto-2-hydroxybutanoate + CO2 (R08648, EC 2.2.1.6). Catalysed by acetolactate synthase I/II/III large subunit: K9D25_00035, K9D25_01515, K9D25_11635, alsS; acetolactate synthase I/III small subunit: ilvN.
Step 7: (S)-2-Aceto-2-hydroxybutanoate <=> (R)-3-Hydroxy-3-methyl-2-oxopentanoate (R05069, EC 1.1.1.86). Catalysed by ketol-acid reductoisomerase: ilvC.
Step 8: (R)-3-Hydroxy-3-methyl-2-oxopentanoate => (R)-2,3-Dihydroxy-3-methylpentanoate. (R)-2,3-Dihydroxy-3-methylpentanoate + NADP+ <=> (R)-3-Hydroxy-3-methyl-2-oxopentanoate + NADPH + H+ (R05068, EC 1.1.1.86). Catalysed by ketol-acid reductoisomerase: ilvC.
Step 9: (R)-2,3-Dihydroxy-3-methylpentanoate => (S)-3-Methyl-2-oxopentanoic acid. (R)-2,3-Dihydroxy-3-methylpentanoate <=> (S)-3-Methyl-2-oxopentanoic acid + H2O (R05070, EC 4.2.1.9). Catalysed by dihydroxy-acid dehydratase: K9D25_03895, ilvD.
Step 10: (S)-3-Methyl-2-oxopentanoic acid <=> L-Isoleucine. L-Isoleucine + 2-Oxoglutarate <=> (S)-3-Methyl-2-oxopentanoic acid + L-Glutamate (R02199, EC 2.6.1.42). Catalysed by branched-chain amino acid aminotransferase: K9D25_12720, K9D25_13465, K9D25_20720.

## Lysine biosynthesis, succinyl-DAP pathway, aspartate => lysine (module M00016, complete in this genome)
Step 1: L-Aspartate => 4-Phospho-L-aspartate. ATP + L-Aspartate <=> ADP + 4-Phospho-L-aspartate (R00480, EC 2.7.2.4). Catalysed by aspartate kinase: K9D25_11000.
Step 2: 4-Phospho-L-aspartate => L-Aspartate 4-semialdehyde. L-Aspartate 4-semialdehyde + Orthophosphate + NADP+ <=> 4-Phospho-L-aspartate + NADPH + H+ (R02291, EC 1.2.1.11). Catalysed by aspartate-semialdehyde dehydrogenase: K9D25_10515.
Step 3: L-Aspartate 4-semialdehyde => (2S,4S)-4-Hydroxy-2,3,4,5-tetrahydrodipicolinate. L-Aspartate 4-semialdehyde + Pyruvate <=> (2S,4S)-4-Hydroxy-2,3,4,5-tetrahydrodipicolinate + H2O (R10147, EC 4.3.3.7). Catalysed by 4-hydroxy-tetrahydrodipicolinate synthase: dapA (K9D25_01005), dapA (K9D25_16540).
Step 4: (2S,4S)-4-Hydroxy-2,3,4,5-tetrahydrodipicolinate => 2,3,4,5-Tetrahydrodipicolinate. 2,3,4,5-Tetrahydrodipicolinate + NAD+ + H2O <=> (2S,4S)-4-Hydroxy-2,3,4,5-tetrahydrodipicolinate + NADH + H+ (R04198, EC 1.17.1.8). Catalysed by 4-hydroxy-tetrahydrodipicolinate reductase: dapB (K9D25_01520), dapB (K9D25_09160). Alternatively: 2,3,4,5-Tetrahydrodipicolinate + NADP+ + H2O <=> (2S,4S)-4-Hydroxy-2,3,4,5-tetrahydrodipicolinate + NADPH + H+ (R04199, EC 1.17.1.8). Catalysed by 4-hydroxy-tetrahydrodipicolinate reductase: dapB.
Step 5: 2,3,4,5-Tetrahydrodipicolinate => N-Succinyl-2-L-amino-6-oxoheptanedioate. Succinyl-CoA + 2,3,4,5-Tetrahydrodipicolinate + H2O <=> CoA + N-Succinyl-2-L-amino-6-oxoheptanedioate (R04365, EC 2.3.1.117). Catalysed by 2,3,4,5-tetrahydropyridine-2,6-dicarboxylate N-succinyltransferase: dapD (K9D25_04790).
Step 6: N-Succinyl-2-L-amino-6-oxoheptanedioate => N-Succinyl-LL-2,6-diaminoheptanedioate. N-Succinyl-LL-2,6-diaminoheptanedioate + 2-Oxoglutarate <=> N-Succinyl-2-L-amino-6-oxoheptanedioate + L-Glutamate (R04475, EC 2.6.1.17). Catalysed by acetylornithine/N-succinyldiaminopimelate aminotransferase: K9D25_02720; N-succinyldiaminopimelate aminotransferase: K9D25_18010.
Step 7: N-Succinyl-LL-2,6-diaminoheptanedioate => LL-2,6-Diaminoheptanedioate. N-Succinyl-LL-2,6-diaminoheptanedioate + H2O <=> Succinate + LL-2,6-Diaminoheptanedioate (R02734, EC 3.5.1.18). Catalysed by succinyl-diaminopimelate desuccinylase: dapE (K9D25_04785).
Step 8: LL-2,6-Diaminoheptanedioate <=> meso-2,6-Diaminoheptanedioate (R02735, EC 5.1.1.7). Catalysed by diaminopimelate epimerase: dapF (K9D25_07795).
Step 9: meso-2,6-Diaminoheptanedioate => L-Lysine. meso-2,6-Diaminoheptanedioate <=> L-Lysine + CO2 (R00451, EC 4.1.1.20). Catalysed by diaminopimelate decarboxylase: lysA (K9D25_07565).

## Histidine biosynthesis, PRPP => histidine (module M00026, complete in this genome)
Step 1: 5-Phospho-alpha-D-ribose 1-diphosphate => 1-(5-Phospho-D-ribosyl)-ATP. 1-(5-Phospho-D-ribosyl)-ATP + Diphosphate <=> ATP + 5-Phospho-alpha-D-ribose 1-diphosphate (R01071, EC 2.4.2.17). Catalysed by ATP phosphoribosyltransferase: hisG (K9D25_03305); ATP phosphoribosyltransferase regulatory subunit: K9D25_03310.
Step 2: 1-(5-Phospho-D-ribosyl)-ATP => Phosphoribosyl-AMP. 1-(5-Phospho-D-ribosyl)-ATP + H2O <=> Phosphoribosyl-AMP + Diphosphate (R04035, EC 3.6.1.31). Catalysed by phosphoribosyl-ATP pyrophosphohydrolase: K9D25_05745, hisE (K9D25_08090).
Step 3: Phosphoribosyl-AMP => 5-(5-Phospho-D-ribosylaminoformimino)-1-(5-phosphoribosyl)-imidazole-4-carboxamide. Phosphoribosyl-AMP + H2O <=> 5-(5-Phospho-D-ribosylaminoformimino)-1-(5-phosphoribosyl)-imidazole-4-carboxamide (R04037, EC 3.5.4.19). Catalysed by phosphoribosyl-AMP cyclohydrolase: hisI (K9D25_14435).
Step 4: 5-(5-Phospho-D-ribosylaminoformimino)-1-(5-phosphoribosyl)-imidazole-4-carboxamide <=> N-(5'-Phospho-D-1'-ribulosylformimino)-5-amino-1-(5''-phospho-D-ribosyl)-4-imidazolecarboxamide (R04640, EC 5.3.1.16). Catalysed by phosphoribosylformimino-5-aminoimidazole carboxamide ribotide isomerase: hisA (K9D25_05755), K9D25_20205.
Step 5: N-(5'-Phospho-D-1'-ribulosylformimino)-5-amino-1-(5''-phospho-D-ribosyl)-4-imidazolecarboxamide => D-erythro-1-(Imidazol-4-yl)glycerol 3-phosphate. N-(5'-Phospho-D-1'-ribulosylformimino)-5-amino-1-(5''-phospho-D-ribosyl)-4-imidazolecarboxamide + L-Glutamine <=> D-erythro-1-(Imidazol-4-yl)glycerol 3-phosphate + 1-(5'-Phosphoribosyl)-5-amino-4-imidazolecarboxamide + L-Glutamate (R04558, EC 4.3.2.10). Catalysed by imidazole glycerol-phosphate synthase subunit HisF: hisF (K9D25_05750); imidazole glycerol-phosphate synthase subunit HisH: hisH (K9D25_05760).
Step 6: D-erythro-1-(Imidazol-4-yl)glycerol 3-phosphate => 3-(Imidazol-4-yl)-2-oxopropyl phosphate. D-erythro-1-(Imidazol-4-yl)glycerol 3-phosphate <=> 3-(Imidazol-4-yl)-2-oxopropyl phosphate + H2O (R03457, EC 4.2.1.19). Catalysed by imidazoleglycerol-phosphate dehydratase: hisB (K9D25_05770).
Step 7: 3-(Imidazol-4-yl)-2-oxopropyl phosphate => L-Histidinol phosphate. L-Histidinol phosphate + 2-Oxoglutarate <=> 3-(Imidazol-4-yl)-2-oxopropyl phosphate + L-Glutamate (R03243, EC 2.6.1.9). Catalysed by histidinol-phosphate aminotransferase: hisC (K9D25_07300).
Step 8: L-Histidinol phosphate => L-Histidinol. L-Histidinol phosphate + H2O <=> L-Histidinol + Orthophosphate (R03013, EC 3.1.3.15). Catalysed by histidinol-phosphatase: hisN (K9D25_11070).
Step 9: L-Histidinol => L-Histidinal. L-Histidinol + NAD+ <=> L-Histidinal + NADH + H+ (R03012, EC 1.1.1.23). Catalysed by histidinol dehydrogenase: hisD (K9D25_02125).
Step 10: L-Histidinal => L-Histidine. L-Histidinal + H2O + NAD+ <=> L-Histidine + NADH + H+ (R01163, EC 1.1.1.23). Catalysed by histidinol dehydrogenase: hisD.

## Shikimate pathway, phosphoenolpyruvate + erythrose-4P => chorismate (module M00022, complete in this genome)
Step 1: Phosphoenolpyruvate + D-Erythrose 4-phosphate => 2-Dehydro-3-deoxy-D-arabino-heptonate 7-phosphate. Phosphoenolpyruvate + D-Erythrose 4-phosphate + H2O <=> 2-Dehydro-3-deoxy-D-arabino-heptonate 7-phosphate + Orthophosphate (R01826, EC 2.5.1.54). Catalysed by 3-deoxy-7-phosphoheptulonate synthase: K9D25_19445.
Step 2: 2-Dehydro-3-deoxy-D-arabino-heptonate 7-phosphate => 3-Dehydroquinate. 2-Dehydro-3-deoxy-D-arabino-heptonate 7-phosphate <=> 3-Dehydroquinate + Orthophosphate (R03083, EC 4.2.3.4). Catalysed by 3-dehydroquinate synthase: aroB (K9D25_10670).
Step 3: 3-Dehydroquinate => 3-Dehydroshikimate. 3-Dehydroquinate <=> 3-Dehydroshikimate + H2O (R03084, EC 4.2.1.10). Catalysed by 3-dehydroquinate dehydratase II: K9D25_00905, aroQ (K9D25_18265).
Step 4: 3-Dehydroshikimate => Shikimate. Shikimate + NADP+ <=> 3-Dehydroshikimate + NADPH + H+ (R02413, EC 1.1.1.25). Catalysed by shikimate dehydrogenase: K9D25_05825.
Step 5: Shikimate => Shikimate 3-phosphate. ATP + Shikimate <=> ADP + Shikimate 3-phosphate (R02412, EC 2.7.1.71). Catalysed by shikimate kinase: K9D25_10675.
Step 6: Shikimate 3-phosphate => 5-O-(1-Carboxyvinyl)-3-phosphoshikimate. Phosphoenolpyruvate + Shikimate 3-phosphate <=> Orthophosphate + 5-O-(1-Carboxyvinyl)-3-phosphoshikimate (R03460, EC 2.5.1.19). Catalysed by 3-phosphoshikimate 1-carboxyvinyltransferase: aroA (K9D25_05575).
Step 7: 5-O-(1-Carboxyvinyl)-3-phosphoshikimate => Chorismate. 5-O-(1-Carboxyvinyl)-3-phosphoshikimate <=> Chorismate + Orthophosphate (R01714, EC 4.2.3.5). Catalysed by chorismate synthase: aroC (K9D25_03420).

## Tryptophan biosynthesis, chorismate => tryptophan (module M00023, complete in this genome)
Step 1: Chorismate => Anthranilate. Chorismate + Ammonia <=> Anthranilate + Pyruvate + H2O (R00985, EC 4.1.3.27). Catalysed by anthranilate synthase component I: trpE (K9D25_15090); anthranilate synthase component II: K9D25_15085. Alternatively: Chorismate + L-Glutamine <=> Anthranilate + Pyruvate + L-Glutamate (R00986, EC 4.1.3.27). Catalysed by anthranilate synthase component I: trpE; anthranilate synthase component II: K9D25_15085.
Step 2: Anthranilate => N-(5-Phospho-D-ribosyl)anthranilate. N-(5-Phospho-D-ribosyl)anthranilate + Diphosphate <=> Anthranilate + 5-Phospho-alpha-D-ribose 1-diphosphate (R01073, EC 2.4.2.18). Catalysed by anthranilate phosphoribosyltransferase: trpD (K9D25_15080).
Step 3: N-(5-Phospho-D-ribosyl)anthranilate <=> 1-(2-Carboxyphenylamino)-1-deoxy-D-ribulose 5-phosphate (R03509, EC 5.3.1.24). Catalysed by phosphoribosylanthranilate isomerase: K9D25_05160.
Step 4: 1-(2-Carboxyphenylamino)-1-deoxy-D-ribulose 5-phosphate => Indoleglycerol phosphate. 1-(2-Carboxyphenylamino)-1-deoxy-D-ribulose 5-phosphate <=> Indoleglycerol phosphate + CO2 + H2O (R03508, EC 4.1.1.48). Catalysed by indole-3-glycerol phosphate synthase: trpC (K9D25_15075).
Step 5: Indoleglycerol phosphate => L-Tryptophan. L-Serine + Indoleglycerol phosphate <=> L-Tryptophan + D-Glyceraldehyde 3-phosphate + H2O (R02722, EC 4.2.1.20). Catalysed by tryptophan synthase alpha chain: trpA (K9D25_05170); tryptophan synthase beta chain: trpB (K9D25_05165).

## Ornithine biosynthesis, glutamate => ornithine (module M00028, complete in this genome)
Step 1: L-Glutamate => N-Acetyl-L-glutamate. Acetyl-CoA + L-Glutamate <=> CoA + N-Acetyl-L-glutamate (R00259, EC 2.3.1.1). Catalysed by glutamate N-acetyltransferase / amino-acid N-acetyltransferase: argJ (K9D25_10750).
Step 2: N-Acetyl-L-glutamate => N-Acetyl-L-glutamate 5-phosphate. ATP + N-Acetyl-L-glutamate <=> ADP + N-Acetyl-L-glutamate 5-phosphate (R02649, EC 2.7.2.8). Catalysed by acetylglutamate kinase: argB (K9D25_05440).
Step 3: N-Acetyl-L-glutamate 5-phosphate => N-Acetyl-L-glutamate 5-semialdehyde. N-Acetyl-L-glutamate 5-semialdehyde + Orthophosphate + NADP+ <=> N-Acetyl-L-glutamate 5-phosphate + NADPH + H+ (R03443, EC 1.2.1.38). Catalysed by N-acetyl-gamma-glutamyl-phosphate reductase: argC (K9D25_18100).
Step 4: N-Acetyl-L-glutamate 5-semialdehyde => N-Acetylornithine. N-Acetylornithine + 2-Oxoglutarate <=> N-Acetyl-L-glutamate 5-semialdehyde + L-Glutamate (R02283, EC 2.6.1.11). Catalysed by acetylornithine/N-succinyldiaminopimelate aminotransferase: K9D25_02720.
Step 5: N-Acetylornithine => L-Ornithine. N-Acetylornithine + H2O <=> Acetate + L-Ornithine (R00669, EC 3.5.1.16). Catalysed by acetylornithine deacetylase: argE (K9D25_02705), argE (K9D25_06735), argE (K9D25_16680), argE (K9D25_22650). Alternatively: N-Acetylornithine + L-Glutamate <=> L-Ornithine + N-Acetyl-L-glutamate (R02282, EC 2.3.1.35). Catalysed by glutamate N-acetyltransferase / amino-acid N-acetyltransferase: argJ.

## Glycolysis, core module involving three-carbon compounds (module M00002, complete in this genome)
Step 1: Glycerone phosphate <=> D-Glyceraldehyde 3-phosphate. D-Glyceraldehyde 3-phosphate <=> Glycerone phosphate (R01015, EC 5.3.1.1). Catalysed by triosephosphate isomerase (TIM): tpiA (K9D25_15100).
Step 2: D-Glyceraldehyde 3-phosphate <=> 3-Phospho-D-glyceroyl phosphate. D-Glyceraldehyde 3-phosphate + Orthophosphate + NAD+ <=> 3-Phospho-D-glyceroyl phosphate + NADH + H+ (R01061, EC 1.2.1.12). Catalysed by glyceraldehyde 3-phosphate dehydrogenase (phosphorylating): gap (K9D25_09580).
Step 3: 3-Phospho-D-glyceroyl phosphate <=> 3-Phospho-D-glycerate. ATP + 3-Phospho-D-glycerate <=> ADP + 3-Phospho-D-glyceroyl phosphate (R01512, EC 2.7.2.3). Catalysed by phosphoglycerate kinase: K9D25_09575.
Step 4: 3-Phospho-D-glycerate <=> 2-Phospho-D-glycerate. 2-Phospho-D-glycerate <=> 3-Phospho-D-glycerate (R01518, EC 5.4.2.11). Catalysed by 2,3-bisphosphoglycerate-dependent phosphoglycerate mutase: K9D25_01525.
Step 5: 2-Phospho-D-glycerate <=> Phosphoenolpyruvate. 2-Phospho-D-glycerate <=> Phosphoenolpyruvate + H2O (R00658, EC 4.2.1.11). Catalysed by enolase 1/2/3: eno (K9D25_15160).
Step 6: Phosphoenolpyruvate => Pyruvate. ATP + Pyruvate <=> ADP + Phosphoenolpyruvate (R00200, EC 2.7.1.40). Catalysed by pyruvate kinase: pyk (K9D25_09135), K9D25_10805.

## Threonine biosynthesis, aspartate => homoserine => threonine (module M00018, complete in this genome)
Step 1: L-Aspartate => 4-Phospho-L-aspartate. Reaction R00480 (K9D25_11000), as in step 1 of module M00016.
Step 2: 4-Phospho-L-aspartate => L-Aspartate 4-semialdehyde. Reaction R02291 (K9D25_10515), as in step 2 of module M00016.
Step 3: L-Aspartate 4-semialdehyde => L-Homoserine. L-Homoserine + NAD+ <=> L-Aspartate 4-semialdehyde + NADH + H+ (R01773, EC 1.1.1.3). Catalysed by homoserine dehydrogenase: K9D25_18080. Alternatively: L-Homoserine + NADP+ <=> L-Aspartate 4-semialdehyde + NADPH + H+ (R01775, EC 1.1.1.3). Catalysed by homoserine dehydrogenase: K9D25_18080.
Step 4: L-Homoserine => O-Phospho-L-homoserine. ATP + L-Homoserine <=> ADP + O-Phospho-L-homoserine (R01771, EC 2.7.1.39). Catalysed by homoserine kinase type II: K9D25_09500.
Step 5: O-Phospho-L-homoserine => L-Threonine. O-Phospho-L-homoserine + H2O <=> L-Threonine + Orthophosphate (R01466, EC 4.2.3.1). Catalysed by threonine synthase: thrC (K9D25_20950).

## Pentose phosphate pathway, non-oxidative phase, fructose-6P => ribose-5P (module M00007, complete in this genome)
Step 1: D-Fructose 6-phosphate + D-Glyceraldehyde 3-phosphate <=> D-Erythrose 4-phosphate + D-Xylulose 5-phosphate (R01067, EC 2.2.1.1). Catalysed by transketolase: tkt (K9D25_00655), tkt (K9D25_09585).
Step 2: D-Erythrose 4-phosphate + D-Fructose 6-phosphate <=> Sedoheptulose 7-phosphate + D-Glyceraldehyde 3-phosphate. Sedoheptulose 7-phosphate + D-Glyceraldehyde 3-phosphate <=> D-Erythrose 4-phosphate + D-Fructose 6-phosphate (R08575, EC 2.2.1.2). Catalysed by transaldolase: tal (K9D25_04900).
Step 3: Sedoheptulose 7-phosphate + D-Glyceraldehyde 3-phosphate <=> D-Ribose 5-phosphate + D-Xylulose 5-phosphate (R01641, EC 2.2.1.1). Catalysed by transketolase: tkt.
Step 4: D-Xylulose 5-phosphate <=> D-Ribulose 5-phosphate. D-Ribulose 5-phosphate <=> D-Xylulose 5-phosphate (R01529, EC 5.1.3.1). Catalysed by ribulose-phosphate 3-epimerase: rpe (K9D25_00630), rpe (K9D25_13970).
Step 5: D-Ribulose 5-phosphate <=> D-Ribose 5-phosphate. D-Ribose 5-phosphate <=> D-Ribulose 5-phosphate (R01056, EC 5.3.1.6). Catalysed by ribose 5-phosphate isomerase A: rpiA (K9D25_19475); ribose 5-phosphate isomerase B: rpiB (K9D25_22825).

## Serine biosynthesis, glycerate-3P => serine (module M00020, complete in this genome)
Step 1: 3-Phospho-D-glycerate <=> 3-Phosphonooxypyruvate. 3-Phospho-D-glycerate + NAD+ <=> 3-Phosphonooxypyruvate + NADH + H+ (R01513, EC 1.1.1.95). Catalysed by D-3-phosphoglycerate dehydrogenase / 2-oxoglutarate reductase: K9D25_04100, serA (K9D25_10210).
Step 2: 3-Phosphonooxypyruvate <=> O-Phospho-L-serine. O-Phospho-L-serine + 2-Oxoglutarate <=> 3-Phosphonooxypyruvate + L-Glutamate (R04173, EC 2.6.1.52). Catalysed by phosphoserine aminotransferase: K9D25_10205.
Step 3: O-Phospho-L-serine => L-Serine. O-Phospho-L-serine + H2O <=> L-Serine + Orthophosphate (R00582, EC 3.1.3.3). Catalysed by phosphoserine phosphatase: serB (K9D25_09345).

## Citrate cycle, first carbon oxidation, oxaloacetate => 2-oxoglutarate (module M00010, complete in this genome)
Step 1: Oxaloacetate + Acetyl-CoA => Citrate. Citrate + CoA <=> Acetyl-CoA + H2O + Oxaloacetate (R00351, EC 2.3.3.1). Catalysed by citrate synthase: gltA (K9D25_15035).
Step 2: Citrate => Isocitrate. Citrate <=> cis-Aconitate + H2O (R01325, EC 4.2.1.3). Catalysed by aconitate hydratase: acnA (K9D25_07220). Then: Isocitrate <=> cis-Aconitate + H2O (R01900, EC 4.2.1.3). Catalysed by aconitate hydratase: acnA. Alternatively: Citrate <=> Isocitrate (R01324, EC 4.2.1.3). Catalysed by aconitate hydratase: acnA.
Step 3: Isocitrate => 2-Oxoglutarate. Isocitrate + NADP+ <=> Oxalosuccinate + NADPH + H+ (R01899, EC 1.1.1.42). Catalysed by isocitrate dehydrogenase: K9D25_13890. Then: Oxalosuccinate <=> 2-Oxoglutarate + CO2 (R00268, EC 1.1.1.42). Catalysed by isocitrate dehydrogenase: K9D25_13890. Alternatively: Isocitrate + NADP+ <=> 2-Oxoglutarate + CO2 + NADPH + H+ (R00267, EC 1.1.1.42). Catalysed by isocitrate dehydrogenase: K9D25_13890.

## Proline biosynthesis, glutamate => proline (module M00015, complete in this genome)
Step 1: L-Glutamate => L-Glutamyl 5-phosphate. ATP + L-Glutamate <=> ADP + L-Glutamyl 5-phosphate (R00239, EC 2.7.2.11). Catalysed by glutamate 5-kinase: proB (K9D25_07085).
Step 2: L-Glutamyl 5-phosphate => L-Glutamate 5-semialdehyde. L-Glutamate 5-semialdehyde + Orthophosphate + NADP+ <=> L-Glutamyl 5-phosphate + NADPH + H+ (R03313, EC 1.2.1.41). Catalysed by glutamate-5-semialdehyde dehydrogenase: K9D25_07405.
Step 3: L-Glutamate 5-semialdehyde => (S)-1-Pyrroline-5-carboxylate. L-Glutamate 5-semialdehyde <=> (S)-1-Pyrroline-5-carboxylate + H2O (R03314). Non-enzymatic.
Step 4: (S)-1-Pyrroline-5-carboxylate => L-Proline. L-Proline + NADP+ <=> (S)-1-Pyrroline-5-carboxylate + NADPH + H+ (R01251, EC 1.5.1.2). Catalysed by pyrroline-5-carboxylate reductase: proC (K9D25_12690).

## Arginine biosynthesis, ornithine => arginine (module M00844, complete in this genome)
Step 1: Carbamoyl phosphate + L-Ornithine => L-Citrulline. Carbamoyl phosphate + L-Ornithine <=> Orthophosphate + L-Citrulline (R01398, EC 2.1.3.3). Catalysed by ornithine carbamoyltransferase: argF (K9D25_02715).
Step 2: L-Citrulline + L-Aspartate => N-(L-Arginino)succinate. ATP + L-Citrulline + L-Aspartate <=> AMP + Diphosphate + N-(L-Arginino)succinate (R01954, EC 6.3.4.5). Catalysed by argininosuccinate synthase: K9D25_07815.
Step 3: N-(L-Arginino)succinate => L-Arginine + Fumarate. N-(L-Arginino)succinate <=> Fumarate + L-Arginine (R01086, EC 4.3.2.1). Catalysed by argininosuccinate lyase: argH (K9D25_07340).

## Cysteine biosynthesis, serine => cysteine (module M00021, complete in this genome)
Step 1: L-Serine => O-Acetyl-L-serine. L-Serine + Acetyl-CoA <=> O-Acetyl-L-serine + CoA (R00586, EC 2.3.1.30). Catalysed by serine O-acetyltransferase: cysE (K9D25_14400).
Step 2: O-Acetyl-L-serine + Hydrogen sulfide => L-Cysteine. O-Acetyl-L-serine + Hydrogen sulfide <=> L-Cysteine + Acetate (R00897, EC 2.5.1.47). Catalysed by cysteine synthase: cysK (K9D25_11465), K9D25_17895.

## Methionine biosynthesis, aspartate => homoserine => methionine (module M00017, partly present)
Step 1: L-Aspartate => 4-Phospho-L-aspartate. Reaction R00480 (K9D25_11000), as in step 1 of module M00016.
Step 2: 4-Phospho-L-aspartate => L-Aspartate 4-semialdehyde. Reaction R02291 (K9D25_10515), as in step 2 of module M00016.
Step 3: L-Aspartate 4-semialdehyde => L-Homoserine. Reaction R01773 (K9D25_18080), as in step 3 of module M00018. Alternatively: Reaction R01775 (K9D25_18080), as in step 3 of module M00018.
Step 4: L-Homoserine => O-Succinyl-L-homoserine. Succinyl-CoA + L-Homoserine <=> CoA + O-Succinyl-L-homoserine (R01777, EC 2.3.1.46). Catalysed by homoserine O-acetyltransferase/O-succinyltransferase: K9D25_00675, K9D25_07290.
Step 5: O-Succinyl-L-homoserine => L-Cystathionine. Reaction R03260. No gene is listed for this step.
Step 6: From the product of step 3: L-Homoserine => O-Phospho-L-homoserine. Reaction R01771 (K9D25_09500), as in step 4 of module M00018.
Step 7: O-Phospho-L-homoserine => L-Cystathionine. Reaction R13363. No gene is listed for this step.
Step 8: L-Cystathionine => L-Homocysteine. L-Cystathionine + H2O <=> L-Homocysteine + Ammonia + Pyruvate (R01286, EC 4.4.1.13). Catalysed by cysteine-S-conjugate beta-lyase: metC (K9D25_17930).
Step 9: L-Homocysteine => L-Methionine. 5-Methyltetrahydrofolate + L-Homocysteine <=> Tetrahydrofolate + L-Methionine (R00946, EC 2.1.1.13). Catalysed by 5-methyltetrahydrofolate--homocysteine methyltransferase: metH (K9D25_13315).

## Isoleucine biosynthesis, pyruvate => 2-oxobutanoate (module M00535, partly present)
Step 1: Pyruvate => (R)-2-Methylmalate. Reaction R07399. No gene is listed for this step.
Step 2: (R)-2-Methylmalate => 2-Methylmaleate. (R)-2-Methylmalate <=> 2-Methylmaleate + H2O (R03896, EC 4.2.1.35). Catalysed by 3-isopropylmalate/(R)-2-methylmalate dehydratase large subunit: leuC (K9D25_10850); 3-isopropylmalate/(R)-2-methylmalate dehydratase small subunit: leuD (K9D25_10865).
Step 3: 2-Methylmaleate => D-erythro-3-Methylmalate. 2-Methylmaleate + H2O <=> D-erythro-3-Methylmalate (R03898, EC 4.2.1.35). Catalysed by 3-isopropylmalate/(R)-2-methylmalate dehydratase large subunit: leuC; 3-isopropylmalate/(R)-2-methylmalate dehydratase small subunit: leuD.
Step 4: D-erythro-3-Methylmalate => 2-Oxobutanoate. 2-Oxobutanoate + CO2 + NADH + H+ <=> D-erythro-3-Methylmalate + NAD+ (R00994, EC 1.1.1.85). Catalysed by 3-isopropylmalate dehydrogenase: leuB (K9D25_10895), K9D25_19935.

## Further reactions
* N-Acetyl-L-citrulline => L-Citrulline. N-Acetyl-L-citrulline + H2O <=> Acetate + L-Citrulline (R09107, EC 3.5.1.16). Catalysed by acetylornithine deacetylase: argE.
* L-Threonine => 2-Oxobutanoate. L-Threonine <=> 2-Oxobutanoate + Ammonia (R00996, EC 4.3.1.19). Catalysed by threonine dehydratase: eutB (K9D25_11775), K9D25_14110, K9D25_16440.
* L-Methionine => S-Adenosyl-L-methionine. Orthophosphate + Diphosphate + S-Adenosyl-L-methionine <=> ATP + L-Methionine + H2O (R00177, EC 2.5.1.6). Catalysed by S-adenosylmethionine synthetase: metK (K9D25_05015).
* S-Adenosyl-L-homocysteine => S-Ribosyl-L-homocysteine. S-Adenosyl-L-homocysteine + H2O <=> S-Ribosyl-L-homocysteine + Adenine (R00194, EC 3.2.2.9). Catalysed by adenosylhomocysteine nucleosidase: K9D25_14705.
* D-arabino-Hex-3-ulose 6-phosphate <=> D-Fructose 6-phosphate (R05339, EC 5.3.1.27). Catalysed by 6-phospho-3-hexuloisomerase: K9D25_19750.
* D-Fructose 1,6-bisphosphate <=> D-Glyceraldehyde 3-phosphate. D-Fructose 1,6-bisphosphate <=> Glycerone phosphate + D-Glyceraldehyde 3-phosphate (R01068, EC 4.1.2.13). Catalysed by fructose-bisphosphate aldolase, class I: K9D25_09570; fructose-bisphosphate aldolase, class II: fba (K9D25_00650).
* Prephenate => Phenylpyruvate. Prephenate <=> Phenylpyruvate + H2O + CO2 (R01373, EC 4.2.1.51). Catalysed by prephenate dehydratase: K9D25_11150.
* Phenylpyruvate => L-Phenylalanine. L-Phenylalanine + 2-Oxoglutarate <=> Phenylpyruvate + L-Glutamate (R00694, EC 2.6.1.1, 2.6.1.9). Catalysed by aspartate aminotransferase: K9D25_13075; histidinol-phosphate aminotransferase: hisC.
* Prephenate => 3-(4-Hydroxyphenyl)pyruvate. Prephenate + NAD+ <=> 3-(4-Hydroxyphenyl)pyruvate + CO2 + NADH + H+ (R01728, EC 1.3.1.12). Catalysed by cyclohexadieny/prephenate dehydrogenase: K9D25_07305.
* 3-(4-Hydroxyphenyl)pyruvate => L-Tyrosine. L-Tyrosine + 2-Oxoglutarate <=> 3-(4-Hydroxyphenyl)pyruvate + L-Glutamate (R00734, EC 2.6.1.1, 2.6.1.9). Catalysed by aspartate aminotransferase: K9D25_13075; histidinol-phosphate aminotransferase: hisC.
* L-Arogenate => L-Tyrosine. L-Arogenate + NAD+ <=> L-Tyrosine + CO2 + NADH + H+ (R00732, EC 1.3.1.43). Catalysed by cyclohexadieny/prephenate dehydrogenase: K9D25_07305.
* L-Arogenate => L-Phenylalanine. L-Arogenate <=> L-Phenylalanine + H2O + CO2 (R00691, EC 4.2.1.51). Catalysed by prephenate dehydratase: K9D25_11150.
* D-Ribose 5-phosphate => 5-Phospho-alpha-D-ribose 1-diphosphate. ATP + D-Ribose 5-phosphate <=> AMP + 5-Phospho-alpha-D-ribose 1-diphosphate (R01049, EC 2.7.6.1). Catalysed by ribose-phosphate pyrophosphokinase: K9D25_12650.
* Pyruvate => Oxaloacetate. ATP + Pyruvate + HCO3- <=> ADP + Orthophosphate + Oxaloacetate (R00344, EC 6.4.1.1). Catalysed by pyruvate carboxylase: pyc (K9D25_22195).
* 3-Methyl-2-oxobutanoic acid => alpha-Isopropylmalate. alpha-Isopropylmalate + CoA <=> Acetyl-CoA + 3-Methyl-2-oxobutanoic acid + H2O (R01213, EC 2.3.3.13). Catalysed by 2-isopropylmalate synthase: K9D25_13455.
* alpha-Isopropylmalate => (2R,3S)-3-Isopropylmalate. (2R,3S)-3-Isopropylmalate <=> alpha-Isopropylmalate (R10170, EC 4.2.1.33). Catalysed by 3-isopropylmalate/(R)-2-methylmalate dehydratase large subunit: leuC; 3-isopropylmalate/(R)-2-methylmalate dehydratase small subunit: leuD.
* (2R,3S)-3-Isopropylmalate => 4-Methyl-2-oxopentanoate. (2R,3S)-3-Isopropylmalate + NAD+ <=> 4-Methyl-2-oxopentanoate + CO2 + NADH + H+ (R10052, EC 1.1.1.85). Catalysed by 3-isopropylmalate dehydrogenase: leuB, K9D25_19935.
* L-Aspartate <=> Oxaloacetate. L-Aspartate + 2-Oxoglutarate <=> Oxaloacetate + L-Glutamate (R00355, EC 2.6.1.1). Catalysed by aspartate aminotransferase: K9D25_13075.
* L-Aspartate => L-Asparagine. ATP + L-Aspartate + L-Glutamine + H2O <=> AMP + Diphosphate + L-Asparagine + L-Glutamate (R00578, EC 6.3.5.4). Catalysed by asparagine synthase (glutamine-hydrolysing): K9D25_02070, asnB (K9D25_08945), K9D25_16625.
* L-Glutamate => L-Glutamine. ATP + L-Glutamate + Ammonia <=> ADP + Orthophosphate + L-Glutamine (R00253, EC 6.3.1.2). Catalysed by glutamine synthetase: K9D25_00740, K9D25_01450, glnA (K9D25_13695), K9D25_19295.
* L-Glutamine => L-Glutamate. 2 L-Glutamate + NADP+ <=> L-Glutamine + 2-Oxoglutarate + NADPH + H+ (R00114, EC 1.4.1.13). Catalysed by glutamate synthase (NADPH) large chain: gltB (K9D25_11045); glutamate synthase (NADPH) small chain: K9D25_11040.
* L-Threonine <=> Glycine. L-Threonine <=> Glycine + Acetaldehyde (R00751, EC 4.1.2.48). Catalysed by threonine aldolase: K9D25_06075.
* Glycine <=> L-Serine. 5,10-Methylenetetrahydrofolate + Glycine + H2O <=> Tetrahydrofolate + L-Serine (R00945, EC 2.1.2.1). Catalysed by glycine hydroxymethyltransferase: K9D25_01660, K9D25_16400.
* L-Serine => Pyruvate. L-Serine <=> Pyruvate + Ammonia (R00220, EC 4.3.1.17, 4.3.1.19). Catalysed by L-serine dehydratase: K9D25_09870; threonine dehydratase: eutB, K9D25_14110, K9D25_16440.
* (S)-1-Pyrroline-5-carboxylate => L-Proline. L-Proline + NAD+ <=> (S)-1-Pyrroline-5-carboxylate + NADH + H+ (R01248, EC 1.5.1.2). Catalysed by pyrroline-5-carboxylate reductase: proC.
* O-Phospho-L-serine => L-Cysteine. O-Phospho-L-serine + Hydrogen sulfide <=> L-Cysteine + Orthophosphate (R07274, EC 2.5.1.47). Catalysed by cysteine synthase: cysK, K9D25_17895.
* L-Histidinol => L-Histidine. L-Histidinol + 2 NAD+ + H2O <=> L-Histidine + 2 NADH + 2 H+ (R01158, EC 1.1.1.23). Catalysed by histidinol dehydrogenase: hisD.
* L-Leucine <=> 4-Methyl-2-oxopentanoate. L-Leucine + 2-Oxoglutarate <=> 4-Methyl-2-oxopentanoate + L-Glutamate (R01090, EC 2.6.1.42). Catalysed by branched-chain amino acid aminotransferase: K9D25_12720, K9D25_13465, K9D25_20720.

## Modules complete in this genome
* Valine/isoleucine biosynthesis, pyruvate => valine / 2-oxobutanoate => isoleucine (M00019)
* Serine biosynthesis, glycerate-3P => serine (M00020)
* Cysteine biosynthesis, serine => cysteine (M00021)
* Shikimate pathway, phosphoenolpyruvate + erythrose-4P => chorismate (M00022)
* Tryptophan biosynthesis, chorismate => tryptophan (M00023)
* Histidine biosynthesis, PRPP => histidine (M00026)
* Ornithine biosynthesis, glutamate => ornithine (M00028)
* Citrate cycle, first carbon oxidation, oxaloacetate => 2-oxoglutarate (M00010)
* Glycolysis, core module involving three-carbon compounds (M00002)
* PRPP biosynthesis, ribose-5P => PRPP (M00005)
* Pentose phosphate pathway, non-oxidative phase, fructose-6P => ribose-5P (M00007)
* Proline biosynthesis, glutamate => proline (M00015)
* Lysine biosynthesis, succinyl-DAP pathway, aspartate => lysine (M00016)
* Threonine biosynthesis, aspartate => homoserine => threonine (M00018)
* Isoleucine biosynthesis, threonine => 2-oxobutanoate => isoleucine (M00570)
* Leucine biosynthesis, 2-oxoisovalerate => 2-oxoisocaproate (M00432)
* Arginine biosynthesis, ornithine => arginine (M00844)
